One subsystem of Ligilactobacillus_salivarius_MAG_02__testmultiplegenomes.RAST.fbamodel (TheMEMOLab/SalmonMicrobialGenomeAtlas_SMGA), a genome-scale metabolic model of Ligilactobacillus salivarius: 3 reactions and 4 genes.
The model file names no subsystems; reactions are grouped by the subsystem or pathway that their identifiers have in BiGG, VMH, KEGG or MetaCyc, so a group may be only a fragment of its pathway.

1. 2 5 Diaminopyrimidine nucleoside triphosphate mutase, EC 3.5.4.16
   2,5-Diaminopyrimidine nucleoside triphosphate <-> 2,5-Diamino-6-(5'-triphosphoryl-3',4'-trihydroxy-2'-oxopentyl)- amino-4-oxopyrimidine  (cytosol_0)
   Genes: Ligilactobacillus_salivarius_MAG_02__testmultiplegenomes.RAST.CDS.1563

2. 2 Amino 4 hydroxy 6 erythro 1 2 3 trihydroxypropyl dihydropteridine triphosphate phosphohydrolase alkaline optimum, EC 3.1.3.1
   3 H2O + 7,8-Dihydroneopterin 3'-triphosphate -> 3 Phosphate + 3 H+ + Dihydroneopterin  (cytosol_0)
   Genes: Ligilactobacillus_salivarius_MAG_02__testmultiplegenomes.RAST.CDS.1420 or Ligilactobacillus_salivarius_MAG_02__testmultiplegenomes.RAST.CDS.346

3. 7,8-dihydropteroate:L-glutamate ligase (ADP-forming), EC 6.3.2.12, 6.3.2.17
   ATP + L-Glutamate + Dihydropteroate -> ADP + Phosphate + H+ + Dihydrofolate  (cytosol_0)
   Genes: Ligilactobacillus_salivarius_MAG_02__testmultiplegenomes.RAST.CDS.457 and Ligilactobacillus_salivarius_MAG_02__testmultiplegenomes.RAST.CDS.457

Subsystem: Folate biosynthesis